One subsystem of Generated by homology with MetaCyc database (JunGeng/Microbiota-D3), a genome-scale metabolic model of Streptococcus parasanguinis ATCC 15912: 5 reactions and 5 genes.

- L-aspartate 4-semialdehyde + pyruvate => (2S,4S)-4-hydroxy-2,3,4,5-tetrahydrodipicolinate + H+ + H2O in the system. 4-hydroxy-tetrahydrodipicolinate synthase (EC 4.3.3.7), encoded by dapA [WP_041818201.1]. PMID 20503968. KEGG R10147, R02292.
- (2S,4S)-4-hydroxy-2,3,4,5-tetrahydrodipicolinate + NADH-P-OR-NOP + H+ => (S)-2,3,4,5-tetrahydrodipicolinate + NAD(P)+ + H2O in the system. 4-hydroxy-tetrahydrodipicolinate reductase (EC 1.17.1.8), encoded by dapB [WP_013903642.1]. PMID 4378965. Rhea 35333; KEGG R04199, R04198.
- meso-diaminopimelate + H+ => CO2 + L-lysine in the system. diaminopimelate decarboxylase (EC 4.1.1.20), encoded by HMPREF0833_RS05095 [WP_003008367.1]. Rhea 15102; KEGG R00451.
- ATP + L-aspartate => ADP + L-aspartyl-4-phosphate in the system. aspartate kinase;aspartokinase (EC 2.7.2.4), encoded by HMPREF0833_RS09740 [WP_013904712.1]. Rhea 23779; KEGG R00480.
- L-aspartate 4-semialdehyde + NADP+ + phosphate <=> L-aspartyl-4-phosphate + NADPH + H+ in the system. aspartate semialdehyde dehydrogenase;aspartate-beta-semialdehyde dehydrogenase;aspartate-semialdehyde dehydrogenase (EC 1.2.1.11), encoded by HMPREF0833_RS02680 [WP_041818205.1]. Rhea 24287; KEGG R02291.

Genes: dapA, HMPREF0833_RS05095, dapB, HMPREF0833_RS09740, HMPREF0833_RS02680

Subsystem: L-lysine biosynthesis I